AGORA2 Klebsiella pneumoniae subsp pneumoniae ST258 K26BO: Fluorobenzoate degradation
Organism: Klebsiella pneumoniae subsp pneumoniae ST258 K26BO
10 reactions and 4 genes.
Reactions are grouped by the subsystem they have in other AGORA2 strains.

- 2-Fluorobenzoate + H+ + NADH + O2 → 2-Fluorocyclohexadiene-cis,cis-1,2-diol-1-carboxylate + NAD+ in the cytoplasm. 2-fluorobenzoate,NADH:oxygen oxidoreductase (1,2-hydroxylating), encoded by WP_004151769.1.
- 2-Fluorobenzoate + H+ + NADH + O2 → 6-Fluorocyclohexadiene-cis,cis-1,2-diol-1-carboxylate + NAD+ in the cytoplasm. 2-fluorobenzoate,NADH:oxygen oxidoreductase (1,2-hydroxylating), encoded by WP_004151769.1.
- 3-Fluorobenzoate + H+ + NADH + O2 → 3-Fluorocyclohexadiene-cis,cis-1,2-diol-1-carboxylate + NAD+ in the cytoplasm. 3-fluorobenzoate,NADH:oxygen oxidoreductase (1,2-hydroxylating), encoded by WP_004151769.1.
- 3-Fluorocyclohexadiene-cis,cis-1,2-diol-1-carboxylate + NAD+ → 3-Fluorocatechol + CO2 + NADH in the cytoplasm. 3-fluorocyclohexadiene-cis,cis-1,2-diol-1-carboxylate:NAD+oxidoreductase (decarboxylating), encoded by WP_002893888.1.
- 3-Fluorocatechol + O2 ⇌ 2-Fluoro-cis,cis-muconate + 2 H+ in the cytoplasm. 3-fluorocatechol:oxygen 1,2-oxidoreductase, encoded by BN426_RS15900 or WP_002906469.1.
- 3-Fluorobenzoate + H+ + NADH + O2 → 5-Fluorocyclohexadiene-cis,cis-1,2-diol-1-carboxylate + NAD+ in the cytoplasm. 3-fluorobenzoate,NADH:oxygen oxidoreductase (1,2-hydroxylating), encoded by WP_004151769.1.
- 5-Fluorocyclohexadiene-cis,cis-1,2-diol-1-carboxylate + NAD+ ⇌ 4-Fluorocatechol + CO2 + NADH in the cytoplasm. 5-Fluorocyclohexadiene-cis,cis-1,2-diol-1-carboxylate:NAD+oxidoreductase (decarboxylating), encoded by WP_002893888.1.
- 4-Fluorocyclohexadiene-cis,cis-1,2-diol-1-carboxylate + NAD+ ⇌ 4-Fluorocatechol + CO2 + NADH in the cytoplasm. 4-fluorocyclohexadiene-cis,cis-1,2-diol-1-carboxylate:NAD+oxidoreductase (decarboxylating), encoded by WP_002893888.1.
- 4-Fluorocatechol + O2 ⇌ 3-Fluoro-cis,cis-muconate + 2 H+ in the cytoplasm. 4-fluorocatechol:oxygen 1,2-oxidoreductase, encoded by WP_002906469.1 or BN426_RS15900.
- 4-Fluorobenzoate + H+ + NADH + O2 → 4-Fluorocyclohexadiene-cis,cis-1,2-diol-1-carboxylate + NAD+ in the cytoplasm. 4-fluorobenzoate,NADH:oxygen oxidoreductase (1,2-hydroxylating), encoded by WP_004151769.1.

Genes: WP_004151769.1, WP_002893888.1, BN426_RS15900, WP_002906469.1